AGORA 1.03 Lactobacillus hilgardii ATCC 8290: Methionine and cysteine metabolism
Organism: Lactobacillus hilgardii ATCC 8290
20 reactions and 17 genes.

- O-Acetyl-L-homoserine + Reduced thioredoxin + thiosulfate(2-) <=> acetate + H+ + L-homocysteine + Sulfite + Oxidized thioredoxin in the cytosol. O-Acetyl-L-homoserine acetate-lyase, encoded by 525327.3.peg.1514 or 525327.3.peg.165.
- O-Acetyl-L-serine + Reduced thioredoxin + thiosulfate(2-) <=> acetate + L-cysteine + H+ + Sulfite + Oxidized thioredoxin in the cytosol. cysteine synthase (Thiosulfate), encoded by 525327.3.peg.368.
- L-cysteine + H2O => Hydrogen sulfide + Ammonium + pyruvate in the cytosol. Cysteine Desulfhydrase (EC 4.4.1.1, 4.4.1.28, 4.4.1.8), encoded by 525327.3.peg.160 or 525327.3.peg.367 or 525327.3.peg.7.
- O-Acetyl-L-homoserine + Hydrogen sulfide => acetate + H+ + L-homocysteine in the cytosol. O-acetylhomoserine (thiol)-lyase (EC 2.5.1.49), encoded by 525327.3.peg.1514 or 525327.3.peg.165.
- L-homocysteine + L-serine => L-cystathionine + H2O in the cytosol. Cystathionine Beta-Synthase (EC 4.2.1.22), encoded by 525327.3.peg.368.
- L-cystathionine + H2O => 2-Oxobutanoate + L-cysteine + Ammonium in the cytosol. Cystathionine G-Lyase (EC 4.4.1.1), encoded by 525327.3.peg.160 or 525327.3.peg.367 or 525327.3.peg.7.
- H2O + O-Succinyl-L-homoserine <=> 2-Oxobutanoate + H+ + Ammonium + Succinate in the cytosol. O-succinylhomoserine lyase (elimination), reversible (EC 2.5.1.48, 4.2.99.9, 4.3.1), encoded by 525327.3.peg.1932.
- L-cysteine + O-Succinyl-L-homoserine <=> L-cystathionine + H+ + Succinate in the cytosol. O-succinylhomoserine lyase reversible, encoded by 525327.3.peg.1932.
- O-Acetyl-L-homoserine + L-cysteine => acetate + L-cystathionine + H+ in the cytosol. O-Acetyl-L-homoserine succinate-lyase (adding cysteine) (EC 2.5.1.48), encoded by 525327.3.peg.1932.
- S-Adenosyl-L-methionine + L-homocysteine => S-Adenosyl-L-homocysteine + H+ + L-methionine in the cytosol. homocysteine S-methyltransferase (EC 2.1.1, 2.1.1.10), encoded by 525327.3.peg.764.
- 5 Methyltetrahydropteroyltri L glutamate + S-Adenosyl-L-homocysteine + H+ <=> S-Adenosyl-L-methionine + Tetrahydropteroyltri L glutamate in the cytosol. Methyltransferase, encoded by 525327.3.peg.352.
- S-Adenosyl-L-homocysteine + H2O <=> Adenine + S-Ribosyl-L-homocysteine in the cytosol. S-adenosylhomocysteine nucleosidase reversible (EC 3.2.2.9), encoded by 525327.3.peg.2267.
- S-Ribosyl-L-homocysteine => 4,5-dihydroxy-2,3-pentanedione + L-homocysteine in the cytosol. S-ribosylhomocysteine cleavage enzyme (EC 4.4.1.21), encoded by 525327.3.peg.353.
- 5 Methyltetrahydropteroyltri L glutamate + L-homocysteine => L-methionine + Tetrahydropteroyltri L glutamate in the cytosol. 5 methyltetrahydropteroyltriglutamate homocysteine S methyltransferase, encoded by 525327.3.peg.352.
- ATP + H2O + L-methionine => S-Adenosyl-L-methionine + phosphate + Diphosphate in the cytosol. Methionine Adenosyltransferase (EC 2.5.1.6), encoded by 525327.3.peg.1000.
- O-Acetyl-L-serine + Hydrogen sulfide => acetate + L-cysteine + H+ in the cytosol. cysteine synthase (EC 2.5.1.47, 2.5.1.65), encoded by 525327.3.peg.368.
- Hydrogen sulfide + O-Succinyl-L-homoserine => H+ + L-homocysteine + Succinate in the cytosol. O-succinylhomoserine lyase (H2S), irreversible (EC 2.5.1.-, 2.5.1.48), encoded by 525327.3.peg.1932.
- L-homoserine + Succinyl-CoA => CoA + O-Succinyl-L-homoserine in the cytosol. homoserine O-succinyltransferase (EC 2.3.1.46), encoded by 525327.3.peg.1513.
- Acetyl-CoA + L-serine => O-Acetyl-L-serine + CoA in the cytosol. Serine acetyltransferase (EC 2.3.1.30), encoded by 525327.3.peg.1410 or 525327.3.peg.1595 or 525327.3.peg.366.
- 2-keto-4-methylthiobutyrate + L-glutamate(1-) => 2-Oxoglutarate + L-methionine in the cytosol. 2-keto-4-methylthiobutyrate transamination (EC 2.6.1.5, 2.6.1.57), encoded by 525327.3.peg.768.